# Phosphatidylethanolamine Biosynthesis PE(14:1(9Z)/18:1(9Z)) (SMP0071318, PW072334)

Organism: Mus musculus
Category: Metabolite Pathway / Metabolic
Propagated by homology from PW015964

## Summary
Phosphatidylethanolamines (PE) are a class of phospholipids that incorporate a phosphoric acid headgroup into a diacylglycerol backbone. They are the second most abundant phospholipid in eukaryotic cell membranes, and contrary to phosphatidylcholine, it is concentrated with phosphatidylserine in the cell membrane's inner leaflet. In the visualization, all enzymes that are dark green in colour are membrane-localized. The first pathway synthesizes phosphatidylethanolamine from ethanolamine via the Kennedy pathway. First, the cytosol-localized enzyme choline/ethanolamine kinase catalyzes the conversion of choline into phosphocholine. Second, choline-phosphate cytidylyltransferase, localized to the endoplasmic reticulum membrane, catalyzes the conversion of phosphocholine to CDP-choline. Last, choline/ethanolaminephosphotransferase catalyzes phosphatidylcholine biosynthesis from CDP-choline. It requires either magnesium or manganese ions as cofactors. Phosphatidylethanolamine is also synthesized from phosphatidylserine at the mitochondrial inner membrane by phosphatidylserine decarboxylase. Phosphatidylserine, itself, is synthesized using a base-exchange reaction with phosphatidylcholine. This reaction is catalyzed by phosphatidylserine synthase which is located in the endoplasmic reticulum membrane.

## Reactions and transport
1. Ethanolamine + Adenosine triphosphate => Adenosine diphosphate + Hydrogen Ion + O-Phosphoethanolamine; catalysed by Choline kinase alpha (Chka); EC 2.7.1.82
2. Cytidine triphosphate + O-Phosphoethanolamine => CDP-Ethanolamine + Pyrophosphate; catalysed by Ethanolamine-phosphate cytidylyltransferase (Pcyt2); EC 2.7.7.14
3. CDP-Ethanolamine + DG(14:1(9Z)/18:1(9Z)/0:0) => Cytidine monophosphate + PE(14:1(9Z)/18:1(9Z)); catalysed by Choline/ethanolaminephosphotransferase 1 (Cept1)
4. Transport: PE(14:1(9Z)/18:1(9Z)) [Endoplasmic Reticulum Membrane] => PE(14:1(9Z)/18:1(9Z)) [Mitochondrial Inner Membrane]
5. L-Serine + PC(14:1(9Z)/18:1(9Z)) => PS(14:1(9Z)/18:1(9Z)) + Choline; catalysed by Phosphatidylserine synthase 1 (Ptdss1); EC 2.7.8.-
6. Transport: PS(14:1(9Z)/18:1(9Z)) [Endoplasmic Reticulum Membrane] => PS(14:1(9Z)/18:1(9Z)) [Mitochondrial Inner Membrane]
7. PS(14:1(9Z)/18:1(9Z)) => PE(14:1(9Z)/18:1(9Z)) + Carbon dioxide; catalysed by Phosphatidylserine decarboxylase proenzyme, mitochondrial (Pisd)

## Linked pathways
Phosphatidylcholine Biosynthesis via PC(14:1(9Z)/18:1(9Z))

## Proteins
Phosphatidylserine synthase 1 (Ptdss1, Q99LH2); Ethanolamine-phosphate cytidylyltransferase (Pcyt2, Q922E4); Choline kinase alpha (Chka, O54804); Choline/ethanolaminephosphotransferase 1 (Cept1, Q8BGS7); Phosphatidylserine decarboxylase proenzyme, mitochondrial (Pisd, Q8BSF4)

## Metabolites
Adenosine diphosphate; Adenosine triphosphate; CDP-Ethanolamine; Carbon dioxide; Choline; Cytidine monophosphate; Cytidine triphosphate; DG(14:1(9Z)/18:1(9Z)/0:0); Ethanolamine; Hydrogen Ion; L-Serine; O-Phosphoethanolamine; PC(14:1(9Z)/18:1(9Z)); PE(14:1(9Z)/18:1(9Z)); PS(14:1(9Z)/18:1(9Z)); Pyrophosphate

## References
PMID 19468303, PMID 15489334, PMID 15161093, PMID 21183079, PMID 10432300, PMID 16141072, PMID 6862014